Path2Models BMID000000142096: Reactions with no subsystem
Organism: Corynebacterium pseudotuberculosis 42/02-A
15 reactions and 21 genes.

1. succinate:acceptor oxidoreductase (MNXR56677_i), EC 1.3.99.1
   AH2 + fumarate(2-) <=> succinate(2-) + an oxidized electron acceptor  (intracellular)
   Genes: Cp4202_0239 or Cp4202_0240 or Cp4202_0241

2. O3-acetyl-L-serine:thiosulfate 2-amino-2-carboxyethyltransferase (reducing, L-cysteine-forming) (MNXR15807_i), EC 2.5.1.47, 2.5.1.49, 4.2.99.8
   H(+) + thioredoxin + trioxidosulfanidosulfate(1-) + O-acetyl-L-serine zwitterion <=> thioredoxin disulfide + acetate + L-cysteine zwitterion + HSO(3)(-)  (intracellular)
   Genes: Cp4202_1688

3. citrate oxaloacetate-lyase (forming acetate from the pro-S carboxymethyl group of citrate) (MNXR1171_i), EC 4.1.3.6
   citrate <=> acetate + oxaloacetate  (intracellular)
   Genes: Cp4202_0644 or Cp4202_1150 or Cp4202_0599

4. 2-Acetolactate pyruvate-lyase (carboxylating) (MNXR56370_i), EC 2.2.1.6
   pyruvate + 2-Hydroxyethyl-ThPP <=> H(+) + 2-acetyllactate + Thiamine diphosphate  (intracellular)
   Genes: Cp4202_0881

5. methanol:hydrogen-peroxide oxidoreductase (MNXR4427_i), EC 1.11.1.21, 1.11.1.6, 1.11.1.7
   2 H2O + formaldehyde <=> methanol + hydrogen peroxide  (intracellular)
   Genes: Cp4202_0171

6. citrate hydroxymutase (MNXR30608_i), EC 4.2.1.3
   isocitrate(3-) <=> citrate  (intracellular)
   Genes: Cp4202_1067

7. 2-oxoglutarate:[dihydrolipoyllysine-residue succinyltransferase]-lipoyllysine 2-oxidoreductase (decarboxylating, acceptor-succinylating) (MNXR48458_i), EC 1.2.4.2
   2 H(+) + 2-oxoglutarate + Enzyme N6-(lipoyl)lysine <=> CO(2) + [Dihydrolipoyllysine-residue succinyltransferase] S-succinyldihydrolipoyllysine  (intracellular)
   Genes: Cp4202_0237 or Cp4202_0467 or Cp4202_1425

8. pyruvate:NAD+ 2-oxidoreductase (CoA-acetylating) (MNXR4132_i), EC 1.2.1.-, 1.2.1.51, 1.2.4.1, 1.8.1.4, 2.3.1.12
   CoA + pyruvate + NAD(+) <=> NADH(2-) + CO(2) + acetyl-CoA(4-)  (intracellular)
   Genes: Cp4202_0237 or Cp4202_0249 or Cp4202_0467 or Cp4202_1488

9. Acetyl-CoA:carbon-dioxide ligase (ADP-forming) (MNXR48676_i), EC 6.4.1.2
   acetyl-CoA(4-) + Carboxybiotin-carboxyl-carrier protein <=> malonyl-CoA(5-) + Holo-[carboxylase]  (intracellular)
   Genes: Cp4202_0601 or Cp4202_0471

10. biotin-carboxyl-carrier-protein:carbon-dioxide ligase (ADP-forming) (MNXR48675_i), EC 6.3.4.14
   ATP + bicarbonate + Holo-[carboxylase] <=> Carboxybiotin-carboxyl-carrier protein + ADP + phosphate  (intracellular)
   Genes: Cp4202_0471 or Cp4202_0601

11. 2-Oxoglutarate dehydrogenase complex (MNXR595_i), EC 1.2.1.52, 1.2.4.2, 1.8.1.4, 2.3.1.61
   CoA + 2-oxoglutarate + NAD(+) <=> NADH(2-) + CO(2) + succinyl-CoA(5-)  (intracellular)
   Genes: Cp4202_0237 or Cp4202_0467 or Cp4202_1425

12. RXN-13158.c (MNXR5662_i), EC 1.1.1.85
   NAD(+) + (2R,3S)-3-isopropylmalate(2-) <=> NADH(2-) + CO(2) + 4-methyl-2-oxopentanoate  (intracellular)
   Genes: Cp4202_0887

13. L-Histidinol:NAD+ oxidoreductase (MNXR2968_i), EC 1.1.1.23
   3 H(+) + 2 NADH(2-) + L-histidine zwitterion <=> L-histidinol(1+) + H2O + 2 NAD(+)  (intracellular)
   Genes: Cp4202_1349

14. 3-isopropylmalate dehydratase (MNXR6217_i), EC 4.2.1.33
   (2S)-2-isopropylmalate(2-) <=> (2R,3S)-3-isopropylmalate(2-)  (intracellular)
   Genes: Cp4202_0899 or Cp4202_0900

15. BIOMASS_REACTION
   glycine + L-tyrosine zwitterion + L-aspartate(1-) + L-lysinium(1+) + L-threonine zwitterion + L-isoleucine zwitterion + L-leucine zwitterion + L-valine zwitterion + L-argininium(1+) + L-asparagine zwitterion + glutamate(1-) + L-glutamine zwitterion + L-proline + L-histidine zwitterion + L-alanine zwitterion + L-serine + L-cysteine zwitterion + L-methionine zwitterion + L-phenylalanine + L-tryptophan zwitterion + AMP + GMP(3-) + CMP + UMP(2-) + dAMP + dGMP(2-) + dCMP(2-) + dTMP + glycogen + ATP => ADP + phosphate + biomass  (biomass)

Genes: Cp4202_0239, Cp4202_0240, Cp4202_0241, Cp4202_0644, Cp4202_1150, Cp4202_0599, Cp4202_0471, Cp4202_0601, Cp4202_1688, Cp4202_0881, Cp4202_0171, Cp4202_1067, Cp4202_0237, Cp4202_0249, Cp4202_0467, Cp4202_1488, Cp4202_1425, Cp4202_0887, Cp4202_0899, Cp4202_0900, Cp4202_1349